Pyrimidine metabolism in Cetobacterium somerae ATCC BAA 474
Subsystem of EMBL GEMs Cetobacterium somerae ATCC BAA 474, a genome-scale metabolic model of Cetobacterium somerae ATCC BAA 474. It holds 5 reactions and 4 genes.
The model file names no subsystems; reactions are grouped by the subsystem or pathway that their identifiers have in BiGG, VMH, KEGG or MetaCyc, so a group may be only a fragment of its pathway.

reaction | equation | compartment | EC | gene rule | PMID
DCMP deaminase | DCMP + H+ + H2O ⇌ DUMP + Ammonium | cytosol | 3.5.4.12 | WP_023050297.1 | -
DCTP deaminase | CTP + H+ + H2O → Ammonium + UTP | cytosol | 3.5.4.13 | - | -
Pyrimidine-nucleoside phosphorylase (cytosine) | Cytosine + Alpha-D-Ribose 1-phosphate → Cytidine + Phosphate | cytosol | 2.4.2.2 | WP_040406896.1 | -
ITP:cytidine 5'-phosphotransferase | Cytidine + ITP → CMP + H+ + IDP | cytosol | 2.7.1.48 | WP_023050756.1 | -
Uridine kinase (ITP:Uridine) | ITP + Uridine → H+ + IDP + UMP | cytosol | 2.7.1.48 | WP_023050756.1 or WP_023051399.1 | -

Genes: WP_023050297.1, WP_023050756.1, WP_040406896.1, WP_023051399.1